Glycerophospholipid metabolism in an organism or community that the file does not name
Subsystem of SRR9274703.asm1 (Gibbons-Lab/2021_microbiome_course_data), a genome-scale metabolic model of an organism or community that the file does not name. It holds 104 reactions and 15 genes.
The model file names no subsystems; reactions are grouped by the subsystem or pathway that their identifiers have in BiGG, VMH, KEGG or MetaCyc, so a group may be only a fragment of its pathway.

- 2-Acyl-sn-glycero-3-phosphoethanolamine (n-C14:0) + ATP + Tetradecanoate (n-C14:0) => AMP + Phosphatidylethanolamine (ditetradecanoyl, n-C14:0) + Diphosphate in the cytosol. 2-acyl-glycerophospho-ethanolamine acyltransferase (n-C14:0), encoded by k141_121_148 or k141_124_78. MetaNetX MNXR94758.
- 2-Acyl-sn-glycero-3-phosphoethanolamine (n-C16:0) + ATP + Hexadecanoate (n-C16:0) => AMP + Phosphatidylethanolamine (dihexadecanoyl, n-C16:0) + Diphosphate in the cytosol. 2-acyl-glycerophospho-ethanolamine acyltransferase (n-C16:0) (EC 2.3.1.40), encoded by k141_121_148 or k141_124_78. MetaNetX MNXR94760.
- 2-Acyl-sn-glycero-3-phosphoethanolamine (n-C18:0) + ATP + Octadecanoate (n-C18:0) => AMP + Phosphatidylethanolamine (dioctadecanoyl, n-C18:0) + Diphosphate in the cytosol. 2-acyl-glycerophospho-ethanolamine acyltransferase (n-C18:0) (EC 2.3.1.40), encoded by k141_121_148 or k141_124_78. MetaNetX MNXR94762.
- 2-Acyl-sn-glycero-3-phosphoethanolamine (n-C18:1) + ATP + Octadecenoate (n-C18:1) => AMP + Phosphatidylethanolamine (dioctadec-11-enoyl, n-C18:1) + Diphosphate in the cytosol. 2-acyl-glycerophospho-ethanolamine acyltransferase (n-C18:1), encoded by k141_121_148 or k141_124_78. MetaNetX MNXR94763.
- 2-Acyl-sn-glycero-3-phosphoglycerol (n-C18:1) + ATP + Octadecenoate (n-C18:1) => AMP + Phosphatidylglycerol (dioctadec-11-enoyl, n-C18:1) + Diphosphate in the cytosol. 2-acyl-glycerophospho-glycerol acyltransferase (n-C18:1), encoded by k141_121_148 or k141_124_78. MetaNetX MNXR94777.
- Dodecanoyl-ACP (n-C12:0ACP) + H+ + Phosphate => Acyl carrier protein + Dodecanoly-phosphate (n-C12:0) in the cytosol. Acyl-(acyl carrier protein):phosphate acyltransferase (C12:0), encoded by k141_42_109. MetaNetX MNXR95395.
- Dodecanoly-phosphate (n-C12:0) + Glycerol 3-phosphate => 1-dodecanoyl-sn-glycerol 3-phosphate + H+ + Phosphate in the cytosol. Acyl-phosphate:glycerol-3-phosphate acyltransferase (C12:0), no gene assigned. MetaNetX MNXR95869.
- 1-dodecanoyl-sn-glycerol 3-phosphate + Dodecanoyl-ACP (n-C12:0ACP) => Acyl carrier protein + 1,2-didodecanoyl-sn-glycerol 3-phosphate in the cytosol. 1-tetradecanoyl-sn-glycerol 3-phosphate O-acyltransferase (n-C12:0) (EC 2.3.1.51), encoded by k141_76_71. MetaNetX MNXR95558.
- CTP + H+ + 1,2-didodecanoyl-sn-glycerol 3-phosphate => CDP-1,2-didodecanoylglycerol + Diphosphate in the cytosol. CDP-diacylglycerol synthetase (n-C12:0) (EC 2.7.7.41), encoded by k141_128_3. MetaNetX MNXR97154.
- CDP-1,2-didodecanoylglycerol + Glycerol 3-phosphate => CMP + H+ + Phosphatidylglycerophosphate (didodecanoyl, n-C12:0) in the cytosol. Phosphatidylglycerol synthase (n-C12:0) (EC 2.7.8.5), no gene assigned. MetaNetX MNXR102589.
- H2O + Phosphatidylglycerophosphate (didodecanoyl, n-C12:0) => Phosphatidylglycerol (didodecanoyl, n-C12:0) + Phosphate in the cytosol. Phosphatidylglycerol phosphate phosphatase (n-C14:0) (EC 3.1.3.27), encoded by k141_76_99. MetaNetX MNXR102560.
- CDP-1,2-didodecanoylglycerol + L-Serine => CMP + H+ + Phosphatidylserine (didodecanoyl, n-C12:0) in the cytosol. Phosphatidylserine syntase (n-C12:0) (EC 2.7.8.8), encoded by k141_128_65. MetaNetX MNXR103266.
- H+ + Phosphatidylserine (didodecanoyl, n-C12:0) => CO2 + Phosphatidylethanolamine (didodecanoyl, n-C12:0) in the cytosol. Phosphatidylserine decarboxylase (n-C12:0) (EC 4.1.1.65), encoded by k141_128_64. MetaNetX MNXR103229.
- H+ + Phosphate + Cis-tetradec-7-enoyl-[acyl-carrier protein] (n-C14:1) => Acyl carrier protein + Tetradecanoyl-phosphate (n-C14:1) in the cytosol. Acyl-(acyl carrier protein):phosphate acyltransferase (C14:1), encoded by k141_42_109. MetaNetX MNXR95397.
- H2O + Tetradecanoyl-phosphate (n-C14:1) => 2 H+ + Phosphate + Tetradecenoate (n-C14:1) in the cytosol. Acylphosphatase (C14:1), no gene assigned. MetaNetX MNXR95878.
- 2-Acyl-sn-glycero-3-phosphoethanolamine (n-C14:1) + ATP + Tetradecenoate (n-C14:1) => AMP + Phosphatidylethanolamine (ditetradec-7-enoyl, n-C14:1) + Diphosphate in the cytosol. 2-acyl-glycerophospho-ethanolamine acyltransferase (n-C14:1), encoded by k141_121_148 or k141_124_78. MetaNetX MNXR94759.
- 2-Acyl-sn-glycero-3-phosphoglycerol (n-C14:1) + ATP + Tetradecenoate (n-C14:1) => AMP + Phosphatidylglycerol (ditetradec-7-enoyl, n-C14:1) + Diphosphate in the cytosol. 2-acyl-glycerophospho-glycerol acyltransferase (n-C14:1), encoded by k141_121_148 or k141_124_78. MetaNetX MNXR94773.
- H+ + Cis-hexadec-9-enoyl-[acyl-carrier protein] (n-C16:1) + Phosphate => Acyl carrier protein + Hexadecanoyl-phosphate (n-C16:1) in the cytosol. Acyl-(acyl carrier protein):phosphate acyltransferase (C16:1), encoded by k141_42_109. MetaNetX MNXR95399.
- H2O + Hexadecanoyl-phosphate (n-C16:1) => 2 H+ + Hexadecenoate (n-C16:1) + Phosphate in the cytosol. Acylphosphatase (C16:1), no gene assigned. MetaNetX MNXR95880.
- 2-Acyl-sn-glycero-3-phosphoethanolamine (n-C16:1) + ATP + Hexadecenoate (n-C16:1) => AMP + Phosphatidylethanolamine (dihexadec-9enoyl, n-C16:1) + Diphosphate in the cytosol. 2-acyl-glycerophospho-ethanolamine acyltransferase (n-C16:1), encoded by k141_121_148 or k141_124_78. MetaNetX MNXR94761.
- 2-Acyl-sn-glycero-3-phosphoglycerol (n-C16:1) + ATP + Hexadecenoate (n-C16:1) => AMP + Phosphatidylglycerol (dihexadec-9-enoyl, n-C16:1) + Diphosphate in the cytosol. 2-acyl-glycerophospho-glycerol acyltransferase (n-C16:1), encoded by k141_121_148 or k141_124_78. MetaNetX MNXR94775.
- 1,2-Diacyl-sn-glycerol (didodecanoyl, n-C12:0) + ATP => ADP + H+ + 1,2-didodecanoyl-sn-glycerol 3-phosphate in the cytosol. Diacylglycerol kinase (n-C12:0), encoded by k141_108_41 or k141_124_63. MetaNetX MNXR97091.
- 1,2-Diacyl-sn-glycerol (ditetradecanoyl, n-C14:0) + ATP => ADP + H+ + 1,2-ditetradecanoyl-sn-glycerol 3-phosphate in the cytosol. Diacylglycerol kinase (n-C14:0), encoded by k141_108_41 or k141_124_63. MetaNetX MNXR97092.
- CTP + H+ + 1,2-ditetradecanoyl-sn-glycerol 3-phosphate => CDP-1,2-ditetradecanoylglycerol + Diphosphate in the cytosol. CDP-diacylglycerol synthetase (n-C14:0) (EC 2.7.7.41), encoded by k141_128_3. MetaNetX MNXR97155.
- CDP-1,2-ditetradecanoylglycerol + Glycerol 3-phosphate => CMP + H+ + Phosphatidylglycerophosphate (ditetradecanoyl, n-C14:0) in the cytosol. Phosphatidylglycerol synthase (n-C14:0), no gene assigned. MetaNetX MNXR102590.
- H2O + Phosphatidylglycerophosphate (ditetradecanoyl, n-C14:0) => Phosphatidylglycerol (ditetradecanoyl, n-C14:0) + Phosphate in the cytosol. Phosphatidylglycerol phosphate phosphatase (n-C14:0), encoded by k141_76_99. MetaNetX MNXR102561.
- 1,2-Diacyl-sn-glycerol (ditetradec-7-enoyl, n-C14:1) + ATP => ADP + H+ + 1,2-ditetradec-7-enoyl-sn-glycerol 3-phosphate in the cytosol. Diacylglycerol kinase (n-C14:1), encoded by k141_124_63. MetaNetX MNXR97093.
- CTP + H+ + 1,2-ditetradec-7-enoyl-sn-glycerol 3-phosphate => CDP-1,2-ditetradec-7-enoylglycerol + Diphosphate in the cytosol. CDP-diacylglycerol synthetase (n-C14:1) (EC 2.7.7.41), encoded by k141_128_3. MetaNetX MNXR97156.
- CDP-1,2-ditetradec-7-enoylglycerol + Glycerol 3-phosphate => CMP + H+ + Phosphatidylglycerophosphate (ditetradec-7-enoyl, n-C14:1) in the cytosol. Phosphatidylglycerol synthase (n-C14:1), no gene assigned. MetaNetX MNXR102591.
- H2O + Phosphatidylglycerophosphate (ditetradec-7-enoyl, n-C14:1) => Phosphatidylglycerol (ditetradec-7-enoyl, n-C14:1) + Phosphate in the cytosol. Phosphatidylglycerol phosphate phosphatase (n-C14:1), encoded by k141_76_99. MetaNetX MNXR102562.
- CDP-1,2-ditetradec-7-enoylglycerol + L-Serine => CMP + H+ + Phosphatidylserine (ditetradec-7-enoyl, n-C14:1) in the cytosol. Phosphatidylserine syntase (n-C14:1), encoded by k141_128_65. MetaNetX MNXR103268.
- H+ + Phosphatidylserine (ditetradec-7-enoyl, n-C14:1) => CO2 + Phosphatidylethanolamine (ditetradec-7-enoyl, n-C14:1) in the cytosol. Phosphatidylserine decarboxylase (n-C14:1), encoded by k141_128_64. MetaNetX MNXR103231.
- 1,2-Diacyl-sn-glycerol (dihexadecanoyl, n-C16:0) + ATP => ADP + H+ + 1,2-dihexadecanoyl-sn-glycerol 3-phosphate in the cytosol. Diacylglycerol kinase (n-C16:0) (EC 2.7.1.107), encoded by k141_108_41 or k141_124_63. MetaNetX MNXR97094.
- CTP + H+ + 1,2-dihexadecanoyl-sn-glycerol 3-phosphate => CDP-1,2-dihexadecanoylglycerol + Diphosphate in the cytosol. CDP-diacylglycerol synthetase (n-C16:0) (EC 2.7.7.41), encoded by k141_128_3. MetaNetX MNXR97157.
- CDP-1,2-dihexadecanoylglycerol + Glycerol 3-phosphate => CMP + H+ + Phosphatidylglycerophosphate (dihexadecanoyl, n-C16:0) in the cytosol. Phosphatidylglycerol synthase (n-C16:0) (EC 2.7.8.5), encoded by k141_76_97. MetaNetX MNXR102592.
- H2O + Phosphatidylglycerophosphate (dihexadecanoyl, n-C16:0) => Phosphatidylglycerol (dihexadecanoyl, n-C16:0) + Phosphate in the cytosol. Phosphatidylglycerol phosphate phosphatase (n-C16:0) (EC 3.1.3.27), encoded by k141_108_41 or k141_76_99. MetaNetX MNXR102563.
- 2 Phosphatidylglycerol (dihexadecanoyl, n-C16:0) <=> Cardiolipin (tetrahexadecanoyl, n-C16:0) + Glycerol in the cytosol. Cardiolipin synthase (n-C16:0), encoded by k141_128_22. MetaNetX MNXR96784.
- 1,2-Diacyl-sn-glycerol (dihexadec-9-enoyl, n-C16:1) + ATP => ADP + H+ + 1,2-dihexadec-9-enoyl-sn-glycerol 3-phosphate in the cytosol. Diacylglycerol kinase (n-C16:1), encoded by k141_108_41 or k141_124_63. MetaNetX MNXR97097.
- CTP + H+ + 1,2-dihexadec-9-enoyl-sn-glycerol 3-phosphate => CDP-1,2-dihexadec-9-enoylglycerol + Diphosphate in the cytosol. CDP-diacylglycerol synthetase (n-C16:1) (EC 2.7.7.41), encoded by k141_128_3. MetaNetX MNXR97159.
- CDP-1,2-dihexadec-9-enoylglycerol + Glycerol 3-phosphate => CMP + H+ + Phosphatidylglycerophosphate (dihexadec-9-enoyl, n-C16:1) in the cytosol. Phosphatidylglycerol synthase (n-C16:1) (EC 2.7.8.5), no gene assigned. MetaNetX MNXR102594.
- H2O + Phosphatidylglycerophosphate (dihexadec-9-enoyl, n-C16:1) => Phosphatidylglycerol (dihexadec-9-enoyl, n-C16:1) + Phosphate in the cytosol. Phosphatidylglycerol phosphate phosphatase (n-C16:1) (EC 3.1.3.27), encoded by k141_76_99. MetaNetX MNXR102565.
- CDP-1,2-dihexadec-9-enoylglycerol + L-Serine => CMP + H+ + Phosphatidylserine (dihexadec-9-enoyl, n-C16:1) in the cytosol. Phosphatidylserine syntase (n-C16:1) (EC 2.7.8.8), encoded by k141_128_65. MetaNetX MNXR103270.
- H+ + Phosphatidylserine (dihexadec-9-enoyl, n-C16:1) => CO2 + Phosphatidylethanolamine (dihexadec-9enoyl, n-C16:1) in the cytosol. Phosphatidylserine decarboxylase (n-C16:1) (EC 4.1.1.65), encoded by k141_128_64. MetaNetX MNXR103233.
- 1,2-Diacyl-sn-glycerol (dioctadecanoyl, n-C18:0) + ATP => ADP + H+ + 1,2-dioctadecanoyl-sn-glycerol 3-phosphate in the cytosol. Diacylglycerol kinase (n-C18:0), encoded by k141_108_41 or k141_124_63. MetaNetX MNXR97098.
- CTP + H+ + 1,2-dioctadecanoyl-sn-glycerol 3-phosphate => CDP-1,2-dioctadecanoylglycerol + Diphosphate in the cytosol. CDP-diacylglycerol synthetase (n-C18:0) (EC 2.7.7.41), encoded by k141_128_3. MetaNetX MNXR97160.
- CDP-1,2-dioctadecanoylglycerol + Glycerol 3-phosphate => CMP + H+ + Phosphatidylglycerophosphate (dioctadecanoyl, n-C18:0) in the cytosol. Phosphatidylglycerol synthase (n-C18:0) (EC 2.7.8.5), no gene assigned. MetaNetX MNXR102595.
- H2O + Phosphatidylglycerophosphate (dioctadecanoyl, n-C18:0) => Phosphatidylglycerol (dioctadecanoyl, n-C18:0) + Phosphate in the cytosol. Phosphatidylglycerol phosphate phosphatase (n-C18:0) (EC 3.1.3.27), encoded by k141_76_99. MetaNetX MNXR102566.
- 1,2-Diacyl-sn-glycerol (dioctadec-11-enoyl, n-C18:1) + ATP => ADP + H+ + 1,2-dioctadec-11-enoyl-sn-glycerol 3-phosphate in the cytosol. Diacylglycerol kinase (n-C18:1), encoded by k141_108_41 or k141_124_63. MetaNetX MNXR97100.
- CTP + H+ + 1,2-dioctadec-11-enoyl-sn-glycerol 3-phosphate => CDP-1,2-dioctadec-11-enoylglycerol + Diphosphate in the cytosol. CDP-diacylglycerol synthetase (n-C18:1) (EC 2.7.7.41), encoded by k141_128_3. MetaNetX MNXR97161.
- CDP-1,2-dioctadec-11-enoylglycerol + Glycerol 3-phosphate => CMP + H+ + Phosphatidylglycerophosphate (dioctadec-11-enoyl, n-C18:1) in the cytosol. Phosphatidylglycerol synthase (n-C18:1) (EC 2.7.8.5), no gene assigned. MetaNetX MNXR102596.
- H2O + Phosphatidylglycerophosphate (dioctadec-11-enoyl, n-C18:1) => Phosphatidylglycerol (dioctadec-11-enoyl, n-C18:1) + Phosphate in the cytosol. Phosphatidylglycerol phosphate phosphatase (n-C18:1) (EC 3.1.3.27), encoded by k141_76_99. MetaNetX MNXR102567.
- Dihydroxyacetone phosphate + H+ + NADH <=> Glycerol 3-phosphate + NAD+ in the cytosol. Glycerol 3 phosphate dehydrogenase  NAD (EC 1.1.1.8, 1.1.1.94), encoded by k141_121_113. Rhea 11092, 11093; KEGG R00842; MetaNetX MNXR99876.
- Dodecanoyl-ACP (n-C12:0ACP) + Glycerol 3-phosphate => 1-dodecanoyl-sn-glycerol 3-phosphate + Acyl carrier protein in the cytosol. Glycerol-3-phosphate acyltransferase (C12:0) (EC 2.3.1.15), encoded by k141_42_109. MetaNetX MNXR99854.
- Glycerol 3-phosphate + Cis-tetradec-7-enoyl-[acyl-carrier protein] (n-C14:1) => 1-tetradec-7-enoyl-sn-glycerol 3-phosphate + Acyl carrier protein in the cytosol. Glycerol-3-phosphate acyltransferase (C14:1) (EC 2.3.1.15), encoded by k141_42_109. MetaNetX MNXR99856.
- 1-tetradec-7-enoyl-sn-glycerol 3-phosphate + Cis-tetradec-7-enoyl-[acyl-carrier protein] (n-C14:1) => Acyl carrier protein + 1,2-ditetradec-7-enoyl-sn-glycerol 3-phosphate in the cytosol. 1-tetradec-7-enoyl-sn-glycerol 3-phosphate O-acyltransferase (n-C14:1) (EC 2.3.1.51), encoded by k141_76_71. MetaNetX MNXR95560.
- Glycerol 3-phosphate + Cis-hexadec-9-enoyl-[acyl-carrier protein] (n-C16:1) => 1-hexadec-9-enoyl-sn-glycerol 3-phosphate + Acyl carrier protein in the cytosol. Glycerol-3-phosphate acyltransferase (C16:1) (EC 2.3.1.15), encoded by k141_42_109. MetaNetX MNXR99859.
- 1-hexadec-9-enoyl-sn-glycerol 3-phosphate + Cis-hexadec-9-enoyl-[acyl-carrier protein] (n-C16:1) => Acyl carrier protein + 1,2-dihexadec-9-enoyl-sn-glycerol 3-phosphate in the cytosol. 1-hexadec-7-enoyl-sn-glycerol 3-phosphate O-acyltransferase (n-C16:1) (EC 2.3.1.51), encoded by k141_76_71. MetaNetX MNXR95564.
- 2-Acyl-sn-glycero-3-phosphoethanolamine (n-C12:0) + H2O => Dodecanoate (n-C12:0) + Sn-Glycero-3-phosphoethanolamine + H+ in the cytosol. Lysophospholipase L2 (2-acylglycerophosphoethanolamine, n-C12:0), no gene assigned. MetaNetX MNXR101183.
- 2-Acyl-sn-glycero-3-phosphoethanolamine (n-C12:0) + ATP + Dodecanoate (n-C12:0) => AMP + Phosphatidylethanolamine (didodecanoyl, n-C12:0) + Diphosphate in the cytosol. 2-acyl-glycerophospho-ethanolamine acyltransferase (n-C12:0), encoded by k141_121_148 or k141_124_78. MetaNetX MNXR94757.
- 2-Acyl-sn-glycero-3-phosphoglycerol (n-C12:0) + ATP + Dodecanoate (n-C12:0) => AMP + Phosphatidylglycerol (didodecanoyl, n-C12:0) + Diphosphate in the cytosol. 2-acyl-glycerophospho-glycerol acyltransferase (n-C12:0), encoded by k141_121_148 or k141_124_78. MetaNetX MNXR94771.
- Sn-Glycero-3-phosphoethanolamine + H2O => Ethanolamine + Glycerol 3-phosphate + H+ in the cytosol. Glycerophosphodiester phosphodiesterase (Glycerophosphoethanolamine) (EC 3.1.4.2, 3.1.4.46), encoded by k141_108_50. Rhea 29319, 29320; KEGG R01470; MetaNetX MNXR100411.
- 2-Acyl-sn-glycero-3-phosphoethanolamine (n-C14:1) + H2O => Sn-Glycero-3-phosphoethanolamine + H+ + Tetradecenoate (n-C14:1) in the cytosol. Lysophospholipase L2 (2-acylglycerophosphoethanolamine, n-C14:1), no gene assigned. MetaNetX MNXR101185.
- 2-Acyl-sn-glycero-3-phosphoethanolamine (n-C16:1) + H2O => Sn-Glycero-3-phosphoethanolamine + H+ + Hexadecenoate (n-C16:1) in the cytosol. Lysophospholipase L2 (2-acylglycerophosphoethanolamine, n-C16:1), no gene assigned. MetaNetX MNXR101187.
- 2-Acyl-sn-glycero-3-phosphoglycerol (n-C12:0) + H2O => Dodecanoate (n-C12:0) + Glycerophosphoglycerol + H+ in the cytosol. Lysophospholipase L2 (2-acylglycerophosphoglycerol, n-C12:0), no gene assigned. MetaNetX MNXR101190.
- Glycerophosphoglycerol + H2O => Glycerol 3-phosphate + Glycerol + H+ in the cytosol. Glycerophosphodiester phosphodiesterase (Glycerophosphoglycerol) (EC 3.1.4.46), encoded by k141_108_50. MetaNetX MNXR100413.
- H2O + Phosphatidylglycerophosphate (didodecanoyl, n-C12:0) => Phosphatidylglycerol (didodecanoyl, n-C12:0) + Phosphate in the periplasm. Phosphatidylglycerol phosphate phosphatase (periplasm, n-C14:0) (EC 3.1.3.27), encoded by k141_76_99. MetaNetX MNXR102560.
- 2 Phosphatidylglycerol (didodecanoyl, n-C12:0) <=> Cardiolipin (tetradodecanoyl, n-C12:0) + Glycerol in the periplasm. Cardiolipin synthase (periplasmic, n-C12:0), encoded by k141_121_69 or k141_128_22. MetaNetX MNXR96781.
- Cardiolipin (tetradodecanoyl, n-C12:0) + H2O => H+ + 1,2-didodecanoyl-sn-glycerol 3-phosphate + Phosphatidylglycerol (didodecanoyl, n-C12:0) in the periplasm. Cardiolipin hydrolase (periplasm, n-C12:0), no gene assigned. MetaNetX MNXR96774.
- H2O + 1,2-didodecanoyl-sn-glycerol 3-phosphate => 1,2-Diacyl-sn-glycerol (didodecanoyl, n-C12:0) + Phosphate in the periplasm. Phosphatidate phosphatase (periplasmic, n-C12:0), no gene assigned. MetaNetX MNXR102347.
- H2O + Phosphatidylglycerol (didodecanoyl, n-C12:0) => 2-Acyl-sn-glycero-3-phosphoglycerol (n-C12:0) + Dodecanoate (n-C12:0) + H+ in the periplasm. Phospholipase A1 (phosphatidylglycerol, n-C12:0) (periplasm), no gene assigned. MetaNetX MNXR102981.
- 2 Phosphatidylglycerol (ditetradecanoyl, n-C14:0) <=> Cardiolipin (tetratetradecanoyl, n-C14:0) + Glycerol in the periplasm. Cardiolipin synthase (periplasmic, n-C14:0), encoded by k141_121_69 or k141_128_22. MetaNetX MNXR96782.
- Cardiolipin (tetratetradecanoyl, n-C14:0) + H2O => H+ + 1,2-ditetradecanoyl-sn-glycerol 3-phosphate + Phosphatidylglycerol (ditetradecanoyl, n-C14:0) in the periplasm. Cardiolipin hydrolase (periplasm, n-C14:0), no gene assigned. MetaNetX MNXR96775.
- H2O + 1,2-ditetradecanoyl-sn-glycerol 3-phosphate => 1,2-Diacyl-sn-glycerol (ditetradecanoyl, n-C14:0) + Phosphate in the periplasm. Phosphatidate phosphatase (periplasmic, n-C14:0), no gene assigned. MetaNetX MNXR102348.
- 2 Phosphatidylglycerol (ditetradec-7-enoyl, n-C14:1) <=> Cardiolipin (tetratetradec-7-enoyl, n-C14:1) + Glycerol in the periplasm. Cardiolipin synthase (periplasmic, n-C14:1), encoded by k141_121_69 or k141_128_22. MetaNetX MNXR96783.
- Cardiolipin (tetratetradec-7-enoyl, n-C14:1) + H2O => H+ + 1,2-ditetradec-7-enoyl-sn-glycerol 3-phosphate + Phosphatidylglycerol (ditetradec-7-enoyl, n-C14:1) in the periplasm. Cardiolipin hydrolase (periplasm, n-C14:1), no gene assigned. MetaNetX MNXR96776.
- H2O + 1,2-ditetradec-7-enoyl-sn-glycerol 3-phosphate => 1,2-Diacyl-sn-glycerol (ditetradec-7-enoyl, n-C14:1) + Phosphate in the periplasm. Phosphatidate phosphatase (periplasmic, n-C14:1), no gene assigned. MetaNetX MNXR102349.
- H2O + Phosphatidylglycerol (ditetradec-7-enoyl, n-C14:1) => 2-Acyl-sn-glycero-3-phosphoglycerol (n-C14:1) + H+ + Tetradecenoate (n-C14:1) in the periplasm. Phospholipase A1 (phosphatidylglycerol, n-C14:1) (periplasm), no gene assigned. MetaNetX MNXR102983.
- 2 Phosphatidylglycerol (dihexadecanoyl, n-C16:0) <=> Cardiolipin (tetrahexadecanoyl, n-C16:0) + Glycerol in the periplasm. Cardiolipin synthase (periplasmic, n-C16:0), encoded by k141_121_69 or k141_128_22. MetaNetX MNXR96784.
- Cardiolipin (tetrahexadecanoyl, n-C16:0) + H2O => H+ + 1,2-dihexadecanoyl-sn-glycerol 3-phosphate + Phosphatidylglycerol (dihexadecanoyl, n-C16:0) in the periplasm. Cardiolipin hydrolase (periplasm, n-C16:0), no gene assigned. MetaNetX MNXR96777.
- H2O + 1,2-dihexadecanoyl-sn-glycerol 3-phosphate => 1,2-Diacyl-sn-glycerol (dihexadecanoyl, n-C16:0) + Phosphate in the periplasm. Phosphatidate phosphatase (periplasmic, n-C16:0) (EC 3.1.3.4), no gene assigned. MetaNetX MNXR102350.
- 2 Phosphatidylglycerol (dihexadec-9-enoyl, n-C16:1) <=> Cardiolipin (tetrahexadec-9-enoyl, n-C16:1) + Glycerol in the periplasm. Cardiolipin synthase (periplasmic, n-C16:1), encoded by k141_121_69 or k141_128_22. MetaNetX MNXR96786.
- Cardiolipin (tetrahexadec-9-enoyl, n-C16:1) + H2O => H+ + 1,2-dihexadec-9-enoyl-sn-glycerol 3-phosphate + Phosphatidylglycerol (dihexadec-9-enoyl, n-C16:1) in the periplasm. Cardiolipin hydrolase (periplasm, n-C16:1), no gene assigned. MetaNetX MNXR96778.
- H2O + 1,2-dihexadec-9-enoyl-sn-glycerol 3-phosphate => 1,2-Diacyl-sn-glycerol (dihexadec-9-enoyl, n-C16:1) + Phosphate in the periplasm. Phosphatidate phosphatase (periplasmic, n-C16:1), no gene assigned. MetaNetX MNXR102353.
- H2O + Phosphatidylglycerol (dihexadec-9-enoyl, n-C16:1) => 2-Acyl-sn-glycero-3-phosphoglycerol (n-C16:1) + H+ + Hexadecenoate (n-C16:1) in the periplasm. Phospholipase A1 (phosphatidylglycerol, n-C16:1) (periplasm), no gene assigned. MetaNetX MNXR102985.
- 2 Phosphatidylglycerol (dioctadecanoyl, n-C18:0) <=> Cardiolipin (tetraoctadecanoyl, n-C18:0) + Glycerol in the periplasm. Cardiolipin synthase (periplasmic, n-C18:0), encoded by k141_121_69 or k141_128_22. MetaNetX MNXR96787.
- Cardiolipin (tetraoctadecanoyl, n-C18:0) + H2O => H+ + 1,2-dioctadecanoyl-sn-glycerol 3-phosphate + Phosphatidylglycerol (dioctadecanoyl, n-C18:0) in the periplasm. Cardiolipin hydrolase (periplasm, n-C18:0), no gene assigned. MetaNetX MNXR96779.
- H2O + 1,2-dioctadecanoyl-sn-glycerol 3-phosphate => 1,2-Diacyl-sn-glycerol (dioctadecanoyl, n-C18:0) + Phosphate in the periplasm. Phosphatidate phosphatase (periplasmic, n-C18:0), no gene assigned. MetaNetX MNXR102354.
- 2 Phosphatidylglycerol (dioctadec-11-enoyl, n-C18:1) <=> Cardiolipin (tetraoctadec-11-enoyl, n-C18:1) + Glycerol in the periplasm. Cardiolipin synthase (periplasmic, n-C18:1), encoded by k141_121_69 or k141_128_22. MetaNetX MNXR96788.
- Cardiolipin (tetraoctadec-11-enoyl, n-C18:1) + H2O => H+ + 1,2-dioctadec-11-enoyl-sn-glycerol 3-phosphate + Phosphatidylglycerol (dioctadec-11-enoyl, n-C18:1) in the periplasm. Cardiolipin hydrolase (periplasm, n-C18:1), no gene assigned. MetaNetX MNXR96780.
- H2O + 1,2-dioctadec-11-enoyl-sn-glycerol 3-phosphate => 1,2-Diacyl-sn-glycerol (dioctadec-11-enoyl, n-C18:1) + Phosphate in the periplasm. Phosphatidate phosphatase (periplasmic, n-C18:1), no gene assigned. MetaNetX MNXR102356.
- H2O + Phosphatidylglycerol (dioctadec-11-enoyl, n-C18:1) => 2-Acyl-sn-glycero-3-phosphoglycerol (n-C18:1) + H+ + Octadecenoate (n-C18:1) in the periplasm. Phospholipase A1 (phosphatidylglycerol, n-C18:1) (periplasm), no gene assigned. MetaNetX MNXR102987.
- H2O + Phosphatidylglycerophosphate (ditetradecanoyl, n-C14:0) => Phosphatidylglycerol (ditetradecanoyl, n-C14:0) + Phosphate in the periplasm. Phosphatidylglycerol phosphate phosphatase (periplasm, n-C14:0), encoded by k141_76_99. MetaNetX MNXR102561.
- H2O + Phosphatidylglycerophosphate (ditetradec-7-enoyl, n-C14:1) => Phosphatidylglycerol (ditetradec-7-enoyl, n-C14:1) + Phosphate in the periplasm. Phosphatidylglycerol phosphate phosphatase (periplasm, n-C14:1), encoded by k141_76_99. MetaNetX MNXR102562.
- H2O + Phosphatidylglycerophosphate (dihexadecanoyl, n-C16:0) => Phosphatidylglycerol (dihexadecanoyl, n-C16:0) + Phosphate in the periplasm. Phosphatidylglycerol phosphate phosphatase (periplasm, n-C16:0) (EC 3.1.3.27), encoded by k141_76_99. MetaNetX MNXR102563.
- H2O + Phosphatidylglycerophosphate (dihexadec-9-enoyl, n-C16:1) => Phosphatidylglycerol (dihexadec-9-enoyl, n-C16:1) + Phosphate in the periplasm. Phosphatidylglycerol phosphate phosphatase (periplasm, n-C16:1) (EC 3.1.3.27), encoded by k141_76_99. MetaNetX MNXR102565.
- H2O + Phosphatidylglycerophosphate (dioctadecanoyl, n-C18:0) => Phosphatidylglycerol (dioctadecanoyl, n-C18:0) + Phosphate in the periplasm. Phosphatidylglycerol phosphate phosphatase (periplasm, n-C18:0) (EC 3.1.3.27), encoded by k141_76_99. MetaNetX MNXR102566.
- H2O + Phosphatidylglycerophosphate (dioctadec-11-enoyl, n-C18:1) => Phosphatidylglycerol (dioctadec-11-enoyl, n-C18:1) + Phosphate in the periplasm. Phosphatidylglycerol phosphate phosphatase (periplasm, n-C18:1) (EC 3.1.3.27), encoded by k141_76_99. MetaNetX MNXR102567.
- H2O + Phosphatidylethanolamine (didodecanoyl, n-C12:0) => 2-Acyl-sn-glycero-3-phosphoethanolamine (n-C12:0) + Dodecanoate (n-C12:0) + H+ in the periplasm. Phospholipase A1 (phosphatidylethanolamine, n-C12:0) (periplasm), no gene assigned. MetaNetX MNXR102974.
- H2O + Phosphatidylethanolamine (ditetradecanoyl, n-C14:0) => 2-Acyl-sn-glycero-3-phosphoethanolamine (n-C14:0) + H+ + Tetradecanoate (n-C14:0) in the periplasm. Phospholipase A1 (phosphatidylethanolamine, n-C14:0) (periplasm), no gene assigned. MetaNetX MNXR102975.
- H2O + Phosphatidylethanolamine (ditetradec-7-enoyl, n-C14:1) => 2-Acyl-sn-glycero-3-phosphoethanolamine (n-C14:1) + H+ + Tetradecenoate (n-C14:1) in the periplasm. Phospholipase A1 (phosphatidylethanolamine, n-C14:1) (periplasm), no gene assigned. MetaNetX MNXR102976.
- H2O + Phosphatidylethanolamine (dihexadecanoyl, n-C16:0) => 2-Acyl-sn-glycero-3-phosphoethanolamine (n-C16:0) + H+ + Hexadecanoate (n-C16:0) in the periplasm. Phospholipase A1 (phosphatidylethanolamine, n-C16:0) (periplasm) (EC 3.1.1.32), no gene assigned. MetaNetX MNXR102977.
- H2O + Phosphatidylethanolamine (dihexadec-9enoyl, n-C16:1) => 2-Acyl-sn-glycero-3-phosphoethanolamine (n-C16:1) + H+ + Hexadecenoate (n-C16:1) in the periplasm. Phospholipase A1 (phosphatidylethanolamine, n-C16:1) (periplasm), no gene assigned. MetaNetX MNXR102978.
- H2O + Phosphatidylethanolamine (dioctadecanoyl, n-C18:0) => 2-Acyl-sn-glycero-3-phosphoethanolamine (n-C18:0) + H+ + Octadecanoate (n-C18:0) in the periplasm. Phospholipase A1 (phosphatidylethanolamine, n-C18:0) (periplasm) (EC 3.1.1.32), no gene assigned. MetaNetX MNXR102979.
- H2O + Phosphatidylethanolamine (dioctadec-11-enoyl, n-C18:1) => 2-Acyl-sn-glycero-3-phosphoethanolamine (n-C18:1) + H+ + Octadecenoate (n-C18:1) in the periplasm. Phospholipase A1 (phosphatidylethanolamine, n-C18:1) (periplasm), no gene assigned. MetaNetX MNXR102980.

Genes: k141_121_148, k141_124_78, k141_42_109, k141_76_71, k141_121_69, k141_128_22, k141_108_41, k141_124_63, k141_128_3, k141_121_113, k141_108_50, k141_76_99, k141_76_97, k141_128_64, k141_128_65